One subsystem of SRR9222021.asm1 (Gibbons-Lab/2021_microbiome_course_data), a genome-scale metabolic model of an organism or community that the file does not name: 28 reactions and 11 genes.
The model file names no subsystems; reactions are grouped by the subsystem or pathway that their identifiers have in BiGG, VMH, KEGG or MetaCyc, so a group may be only a fragment of its pathway.

1. D-alanine-D-alanine dipeptidase, EC 3.4.13.22
   D-Alanyl-D-alanine + H2O => 2 D-Alanine  (cytosol)
   Genes: k141_44_5

2. L-alanyl-gamma-L-glutamate peptidase, EC 3.4.13.18
   L-alanine-L-glutamate + H2O => L-Alanine + L-Glutamate  (cytosol)
   Genes: k141_31_115

3. Murein D,D-endopeptidase (murein5px4p) (periplasm)
   H2O + Two disacharide linked murein units, pentapeptide crosslinked tetrapeptide (A2pm->D-ala) (middle of chain) => Two linked disacharide pentapeptide and tetrapeptide murein units (uncrosslinked, middle of chain)  (periplasm)
   Genes: k141_123_86 or k141_31_19 or k141_67_87

4. Murein D,D-endopeptidase (murein4px4px4p) (periplasm)
   H2O + Three disacharide linked murein units (tetrapeptide crosslinked tetrapeptide (A2pm->D-ala) & tetrapeptide corsslinked tetrapeptide (A2pm->D-ala)) (middle of chain) => Three disacharide linked murein units (tetrapeptide crosslinked tetrapeptide (A2pm->D-ala), one uncrosslinked tetrapaptide) (middle of chain)  (periplasm)
   Genes: k141_123_86 or k141_31_19 or k141_67_87

5. Murein lytic transglycosylase (murein4px4p4p) (periplasm)
   Three disacharide linked murein units (tetrapeptide crosslinked tetrapeptide (A2pm->D-ala), one uncrosslinked tetrapaptide) (middle of chain) => N-Acetyl-D-glucosamine(anhydrous)N-Acetylmuramyl-tetrapeptide + Two disacharide linked murein units, tetrapeptide corsslinked tetrapeptide (A2pm->D-ala) (middle of chain)  (periplasm)
   Genes: k141_65_35

6. N-Acetyl-D-glucosamine(anhydrous)N-Acetylmuramyl-tetrapeptide amidase (periplasm)
   N-Acetyl-D-glucosamine(anhydrous)N-Acetylmuramyl-tetrapeptide + H2O => L-alanine-D-glutamate-meso-2,6-diaminoheptanedioate-D-alanine + N-Acetyl-D-glucosamine(anhydrous)N-Acetylmuramic acid  (periplasm)
   Genes: k141_116_30

7. Tetrapeptide L,D-carboxypeptidase (periplasm)
   L-alanine-D-glutamate-meso-2,6-diaminoheptanedioate-D-alanine + H2O => L-alanine-D-glutamate-meso-2,6-diaminoheptanedioate + D-Alanine  (periplasm)
   Genes: k141_123_86

8. Tripeptide (LalaDgluMdap) transport via ABC system (periplasm)
   L-alanine-D-glutamate-meso-2,6-diaminoheptanedioate [periplasm] + ATP [cytosol] + H2O [cytosol] => L-alanine-D-glutamate-meso-2,6-diaminoheptanedioate [cytosol] + ADP [cytosol] + H+ [cytosol] + Phosphate [cytosol]

9. UDP-N-acetylmuramate:L-alanyl-gamma-D-glutamyl-meso-diaminopimelate ligase
   L-alanine-D-glutamate-meso-2,6-diaminoheptanedioate + ATP + UDP-N-acetylmuramate => ADP + H+ + Phosphate + UDP-N-acetylmuramoyl-L-alanyl-D-gamma-glutamyl-meso-2,6-diaminopimelate  (cytosol)
   Genes: k141_31_64

10. GlcNAc-anhMurNAc transport in via proton symport (periplasm)
   N-Acetyl-D-glucosamine(anhydrous)N-Acetylmuramic acid [periplasm] + H+ [periplasm] => N-Acetyl-D-glucosamine(anhydrous)N-Acetylmuramic acid [cytosol] + H+ [cytosol]
   Genes: k141_129_85

11. N-Acetyl-D-glucosamine(anhydrous)N-Acetylmuramyl beta -1,4-N-acetylglucosaminidase
   N-Acetyl-D-glucosamine(anhydrous)N-Acetylmuramic acid + H2O => N-Acetyl-D-glucosamine + 1,6-anhydrous-N-Acetylmuramate  (cytosol)

12. N-acetylglucosamine kinase, EC 2.7.1.59
   N-Acetyl-D-glucosamine + ATP => N-Acetyl-D-glucosamine 6-phosphate + ADP + H+  (cytosol)

13. 1,6-anhydrous-N-Acetylmuramate kinase
   1,6-anhydrous-N-Acetylmuramate + ATP + H2O => N-acetylmuramate 6-phosphate + ADP + H+  (cytosol)

14. N-Acetyl-D-glucosamine(anhydrous)N-Acetylmuramyl-tetrapeptide L,D-carboxypeptidase (periplasmic)
   N-Acetyl-D-glucosamine(anhydrous)N-Acetylmuramyl-tetrapeptide + H2O => D-Alanine + N-Acetyl-D-glucosamine(anhydrous)N-Acetylmuramyl-tripeptide  (periplasm)
   Genes: k141_123_86

15. N-Acetyl-D-glucosamine(anhydrous)N-Acetylmuramyl-tripeptide amidase (periplasm)
   N-Acetyl-D-glucosamine(anhydrous)N-Acetylmuramyl-tripeptide + H2O => L-alanine-D-glutamate-meso-2,6-diaminoheptanedioate + N-Acetyl-D-glucosamine(anhydrous)N-Acetylmuramic acid  (periplasm)
   Genes: k141_116_30

16. GlcNAc-anhMurNAc tripeptide transport in via proton symport (periplasm)
   N-Acetyl-D-glucosamine(anhydrous)N-Acetylmuramyl-tripeptide [periplasm] + H+ [periplasm] => N-Acetyl-D-glucosamine(anhydrous)N-Acetylmuramyl-tripeptide [cytosol] + H+ [cytosol]
   Genes: k141_129_85

17. N-Acetyl-D-glucosamine(anhydrous)N-Acetylmuramyl-tripeptide beta -1,4-N-acetylglucosaminidase
   N-Acetyl-D-glucosamine(anhydrous)N-Acetylmuramyl-tripeptide + H2O => N-Acetyl-D-glucosamine + 1,6-anhydrous-N-Acetylmuramyl-tripeptide  (cytosol)

18. Anhydrous-N-Acetylmuramyl-tripeptide amidase
   1,6-anhydrous-N-Acetylmuramyl-tripeptide + H2O => L-alanine-D-glutamate-meso-2,6-diaminoheptanedioate + 1,6-anhydrous-N-Acetylmuramate  (cytosol)

19. GlcNAc-anhMurNAc tetrapeptide transport in via proton symport (periplasm)
   N-Acetyl-D-glucosamine(anhydrous)N-Acetylmuramyl-tetrapeptide [periplasm] + H+ [periplasm] => N-Acetyl-D-glucosamine(anhydrous)N-Acetylmuramyl-tetrapeptide [cytosol] + H+ [cytosol]
   Genes: k141_129_85

20. N-Acetyl-D-glucosamine(anhydrous)N-Acetylmuramyl-tetrapeptide beta -1,4-N-acetylglucosaminidase
   N-Acetyl-D-glucosamine(anhydrous)N-Acetylmuramyl-tetrapeptide + H2O => N-Acetyl-D-glucosamine + 1,6-anhydrous-N-Acetylmuramyl-tetrapeptide  (cytosol)

21. Anhydrous-N-Acetylmuramyl-tetrapeptide amidase
   1,6-anhydrous-N-Acetylmuramyl-tetrapeptide + H2O => L-alanine-D-glutamate-meso-2,6-diaminoheptanedioate-D-alanine + 1,6-anhydrous-N-Acetylmuramate  (cytosol)

22. UDP-N-acetylmuramate:L-alanyl-gamma-D-glutamyl-meso-diaminopimelate-D-alanine ligase
   L-alanine-D-glutamate-meso-2,6-diaminoheptanedioate-D-alanine + ATP + UDP-N-acetylmuramate => ADP + H+ + Phosphate + UDP-N-acetylmuramoyl-L-alanyl-D-gamma-glutamyl-meso-2,6-diaminopimelate-D-alanine  (cytosol)
   Genes: k141_31_64

23. UDP-N-acetylmuramoyl-L-alanyl-D-gamma-glutamyl-meso-2,6-diaminopimelate-D-alanine L,D-carboxypeptidase
   H2O + UDP-N-acetylmuramoyl-L-alanyl-D-gamma-glutamyl-meso-2,6-diaminopimelate-D-alanine => D-Alanine + UDP-N-acetylmuramoyl-L-alanyl-D-gamma-glutamyl-meso-2,6-diaminopimelate  (cytosol)

24. Murein D,D-endopeptidase (murein4px4p) (periplasm)
   H2O + Two disacharide linked murein units, tetrapeptide corsslinked tetrapeptide (A2pm->D-ala) (middle of chain) => Two linked disacharide tetrapeptide murein units (uncrosslinked, middle of chain)  (periplasm)
   Genes: k141_123_86 or k141_31_19 or k141_67_87

25. Murein lytic transglycosylase (murein4p4p) (periplasm)
   Two linked disacharide tetrapeptide murein units (uncrosslinked, middle of chain) => 2 N-Acetyl-D-glucosamine(anhydrous)N-Acetylmuramyl-tetrapeptide  (periplasm)
   Genes: k141_65_35

26. Murein L,D-endopeptidase (murein5px3p) (periplasm)
   H2O + Two disacharide linked murein units, pentapeptide corsslinked tripeptide (A2pm->A2pm) (middle of chain) => Two linked disacharide pentapeptide and tripeptide murein units (uncrosslinked, middle of chain)  (periplasm)
   Genes: k141_31_19 or k141_51_28 or k141_88_12

27. Murein lytic transglycosylase (murein4p3p) (periplasm)
   Two linked disacharide tetrapeptide and tripeptide murein units (uncrosslinked, middle of chain) => N-Acetyl-D-glucosamine(anhydrous)N-Acetylmuramyl-tripeptide + N-Acetyl-D-glucosamine(anhydrous)N-Acetylmuramyl-tetrapeptide  (periplasm)
   Genes: k141_65_35

28. Murein lytic transglycosylase (murein3p3p) (periplasm)
   Two linked disacharide tripeptide murein units (uncrosslinked, middle of chain) => 2 N-Acetyl-D-glucosamine(anhydrous)N-Acetylmuramyl-tripeptide  (periplasm)
   Genes: k141_65_35

Genes: k141_123_86, k141_116_30, k141_129_85, k141_44_5, k141_31_115, k141_31_19, k141_67_87, k141_51_28, k141_88_12, k141_65_35, k141_31_64

Subsystem: Murein Recycling